Cardiolipin Biosynthesis CL(a-15:0/i-15:0/18:2(9Z,11Z)/i-20:0) (SMP0400319)

Organism: Homo sapiens
Category: Metabolite Pathway / Metabolic

Summary:
Cardiolipin (CL) is an important component of the inner mitochondrial membrane where it constitutes about 20% of the total lipid composition. It is essential for the optimal function of numerous enzymes that are involved in mitochondrial energy metabolism (Wikipedia). Cardiolipin biosynthesis occurs mainly in the mitochondria, but there also exists an alternative synthesis route for CDP-diacylglycerol that takes place in the endoplasmic reticulum. This second route may supplement this pathway. All membrane-localized enzymes are coloured dark green in the image. First, dihydroxyacetone phosphate (or glycerone phosphate) from glycolysis is used by the cytosolic enzyme glycerol-3-phosphate dehydrogenase [NAD(+)] to synthesize sn-glycerol 3-phosphate. Second, the mitochondrial outer membrane enzyme glycerol-3-phosphate acyltransferase esterifies an acyl-group to the sn-1 position of sn-glycerol 3-phosphate to form 1-acyl-sn-glycerol 3-phosphate (lysophosphatidic acid or LPA). Third, the enzyme 1-acyl-sn-glycerol-3-phosphate acyltransferase converts LPA into phosphatidic acid (PA or 1,2-diacyl-sn-glycerol 3-phosphate) by esterifying an acyl-group to the sn-2 position of the glycerol backbone. PA is then transferred to the inner mitochondrial membrane to continue cardiolipin synthesis. Fourth, magnesium-dependent phosphatidate cytidylyltransferase catalyzes the conversion of PA into CDP-diacylglycerol. Fifth, CDP-diacylglycerol--glycerol-3-phosphate 3-phosphatidyltransferase synthesizes phosphatidylglycerophosphate (PGP). Sixth, phosphatidylglycerophosphatase and protein-tyrosine phosphatase dephosphorylates PGP to form phosphatidylglycerol (PG). Last, cardiolipin synthase catalyzes the synthesis of cardiolipin by transferring a phosphatidyl group from a second CDP-diacylglycerol to PG. It requires a divalent metal cation cofactor.

Proteins:
Glycerol-3-phosphate dehydrogenase [NAD(+)], cytoplasmic (GPD1, P21695); 1-Acyl-sn-glycerol-3-phosphate acyltransferase epsilon (AGPAT5, Q9NUQ2); Phosphatidate cytidylyltransferase 2 (CDS2, O95674); CDP-diacylglycerol--glycerol-3-phosphate 3-phosphatidyltransferase, mitochondrial (PGS1, Q32NB8); Phosphatidylglycerophosphatase and protein-tyrosine phosphatase 1 (PTPMT1, Q8WUK0); Cardiolipin synthase (CRLS1, Q9UJA2); Glycerol-3-phosphate acyltransferase

Genes in the diagram:
GPAM

Metabolites:
Anteisopentadecanoyl-CoA; CDP-DG(18:2(9Z,11Z)/i-20:0); CDP-DG(a-15:0/i-15:0); Coenzyme A; Cytidine monophosphate; Cytidine triphosphate; Dihydroxyacetone phosphate; Glycerol 3-phosphate; Hydrogen Ion; Isopentadecanoyl-CoA; NAD; NADH; PG(16:0/16:0); Phosphate; Pyrophosphate; Water

Reactions among these elements:
1. Dihydroxyacetone phosphate + NADH => Glycerol 3-phosphate + NAD; catalyst: Glycerol-3-phosphate dehydrogenase [NAD(+)], cytoplasmic (GPD1)

References:
PMID 16678169, PMID 21173190, PMID 22409430, PMID 18238778, PMID 16460752, PMID 24549054, PMID 7772607, PMID 14702039, PMID 17974005